Pathway: 2-Oxocarboxylic acid metabolism - Limosilactobacillus fermentum F-6
KEGG pathway lff01210
Organism: Limosilactobacillus fermentum F-6 (Prokaryotes > Bacteria > Bacilli > Limosilactobacillus)
Projected from a reference pathway through KEGG orthologs, so not all of it need apply to this organism.
Class: Pathway map

2-Oxocarboxylic acids, also called 2-oxo acids and alpha-keto acids, are the most elementary set of metabolites that includes pyruvate (2-oxopropanoate), 2-oxobutanoate, oxaloacetate (2-oxosuccinate) and 2-oxoglutarate. This diagram illustrates the architecture of chain extension and modification reaction modules for 2-oxocarboxylic acids. The chain extension module RM001 is a tricarboxylic pathway where acetyl-CoA derived carbon is used to extend the chain length by one. The chain modification modules RM002 (including RM032) and RM033, together with a reductive amination step (RC00006 or RC00036), generate basic and branched-chain amino acids, respectively. The modification module RM030 is used in the biosynthesis of glucosinolates, a class of plant secondary metabolites, for conversion to oxime followed by addition of thio-glucose moiety. Furthermore, the chain extension from 2-oxoadipate to 2-oxosuberate is followed by coenzyme B biosynthesis in methonogenic archaea.

## Ornithine biosynthesis, glutamate => ornithine (module M00028, complete in this genome)
(1) L-Glutamate => N-Acetyl-L-glutamate. Acetyl-CoA + L-Glutamate <=> CoA + N-Acetyl-L-glutamate (R00259, EC 2.3.1.1). Catalysed by glutamate N-acetyltransferase / amino-acid N-acetyltransferase: argJ (LBFF_0734).
(2) N-Acetyl-L-glutamate => N-Acetyl-L-glutamate 5-phosphate. ATP + N-Acetyl-L-glutamate <=> ADP + N-Acetyl-L-glutamate 5-phosphate (R02649, EC 2.7.2.8). Catalysed by acetylglutamate kinase: LBFF_0733.
(3) N-Acetyl-L-glutamate 5-phosphate => N-Acetyl-L-glutamate 5-semialdehyde. N-Acetyl-L-glutamate 5-semialdehyde + Orthophosphate + NADP+ <=> N-Acetyl-L-glutamate 5-phosphate + NADPH + H+ (R03443, EC 1.2.1.38). Catalysed by N-acetyl-gamma-glutamyl-phosphate reductase: argC (LBFF_0735).
(4) N-Acetyl-L-glutamate 5-semialdehyde => N-Acetylornithine. N-Acetylornithine + 2-Oxoglutarate <=> N-Acetyl-L-glutamate 5-semialdehyde + L-Glutamate (R02283, EC 2.6.1.11). Catalysed by acetylornithine/N-succinyldiaminopimelate aminotransferase: LBFF_0732.
(5) N-Acetylornithine => L-Ornithine. N-Acetylornithine + L-Glutamate <=> L-Ornithine + N-Acetyl-L-glutamate (R02282, EC 2.3.1.35). Catalysed by glutamate N-acetyltransferase / amino-acid N-acetyltransferase: argJ.

## Leucine biosynthesis, 2-oxoisovalerate => 2-oxoisocaproate (module M00432, complete in this genome)
(1) 3-Methyl-2-oxobutanoic acid + Acetyl-CoA => alpha-Isopropylmalate. alpha-Isopropylmalate + CoA <=> Acetyl-CoA + 3-Methyl-2-oxobutanoic acid + H2O (R01213, EC 2.3.3.13). Catalysed by 2-isopropylmalate synthase: LBFF_0694.
(2) alpha-Isopropylmalate => (2R,3S)-3-Isopropylmalate. alpha-Isopropylmalate <=> 2-Isopropylmaleate + H2O (R03968, EC 4.2.1.33). Catalysed by 3-isopropylmalate/(R)-2-methylmalate dehydratase large subunit: LBFF_1043; 3-isopropylmalate/(R)-2-methylmalate dehydratase small subunit: LBFF_1042. Then: (2R,3S)-3-Isopropylmalate <=> 2-Isopropylmaleate + H2O (R04001, EC 4.2.1.33). Catalysed by 3-isopropylmalate/(R)-2-methylmalate dehydratase large subunit: LBFF_1043; 3-isopropylmalate/(R)-2-methylmalate dehydratase small subunit: LBFF_1042.
(3) (2R,3S)-3-Isopropylmalate => 4-Methyl-2-oxopentanoate. (2R,3S)-3-Isopropylmalate + NAD+ <=> (2S)-2-Isopropyl-3-oxosuccinate + NADH + H+ (R04426, EC 1.1.1.85). Catalysed by 3-isopropylmalate dehydrogenase: LBFF_1044. Then: 4-Methyl-2-oxopentanoate + CO2 <=> (2S)-2-Isopropyl-3-oxosuccinate (R01652). Non-enzymatic.

## Valine/isoleucine biosynthesis, pyruvate => valine / 2-oxobutanoate => isoleucine (module M00019, partly present)
(1) Pyruvate => (S)-2-Acetolactate. (S)-2-Acetolactate + CO2 <=> 2 Pyruvate (R00226, EC 2.2.1.6). Catalysed by acetolactate synthase I/II/III large subunit: LBFF_1126.
(2) (S)-2-Acetolactate => 3-Hydroxy-3-methyl-2-oxobutanoic acid. Reaction R05071. No gene is listed for this step.
(3) 3-Hydroxy-3-methyl-2-oxobutanoic acid => (R)-2,3-Dihydroxy-3-methylbutanoate. Reaction R04440. No gene is listed for this step.
(4) (R)-2,3-Dihydroxy-3-methylbutanoate => 3-Methyl-2-oxobutanoic acid. (R)-2,3-Dihydroxy-3-methylbutanoate <=> 3-Methyl-2-oxobutanoic acid + H2O (R04441, EC 4.2.1.9). Catalysed by dihydroxy-acid dehydratase: LBFF_1048.
(5) 3-Methyl-2-oxobutanoic acid <=> L-Valine. L-Valine + 2-Oxoglutarate <=> 3-Methyl-2-oxobutanoic acid + L-Glutamate (R01214, EC 2.6.1.42). Catalysed by branched-chain amino acid aminotransferase: LBFF_0371, LBFF_0983.
(6) New starting compound: 2-Oxobutanoate => (S)-2-Aceto-2-hydroxybutanoate. Pyruvate + 2-Oxobutanoate <=> (S)-2-Aceto-2-hydroxybutanoate + CO2 (R08648, EC 2.2.1.6). Catalysed by acetolactate synthase I/II/III large subunit: LBFF_1126.
(7) (S)-2-Aceto-2-hydroxybutanoate => (R)-3-Hydroxy-3-methyl-2-oxopentanoate. Reaction R05069. No gene is listed for this step.
(8) (R)-3-Hydroxy-3-methyl-2-oxopentanoate => (R)-2,3-Dihydroxy-3-methylpentanoate. Reaction R05068. No gene is listed for this step.
(9) (R)-2,3-Dihydroxy-3-methylpentanoate => (S)-3-Methyl-2-oxopentanoic acid. (R)-2,3-Dihydroxy-3-methylpentanoate <=> (S)-3-Methyl-2-oxopentanoic acid + H2O (R05070, EC 4.2.1.9). Catalysed by dihydroxy-acid dehydratase: LBFF_1048.
(10) (S)-3-Methyl-2-oxopentanoic acid <=> L-Isoleucine. L-Isoleucine + 2-Oxoglutarate <=> (S)-3-Methyl-2-oxopentanoic acid + L-Glutamate (R02199, EC 2.6.1.42). Catalysed by branched-chain amino acid aminotransferase: LBFF_0371, LBFF_0983.

## Isoleucine biosynthesis, pyruvate => 2-oxobutanoate (module M00535, partly present)
(1) Pyruvate => (R)-2-Methylmalate. Reaction R07399. No gene is listed for this step.
(2) (R)-2-Methylmalate => 2-Methylmaleate. (R)-2-Methylmalate <=> 2-Methylmaleate + H2O (R03896, EC 4.2.1.35). Catalysed by 3-isopropylmalate/(R)-2-methylmalate dehydratase large subunit: LBFF_1043; 3-isopropylmalate/(R)-2-methylmalate dehydratase small subunit: LBFF_1042.
(3) 2-Methylmaleate => D-erythro-3-Methylmalate. 2-Methylmaleate + H2O <=> D-erythro-3-Methylmalate (R03898, EC 4.2.1.35). Catalysed by 3-isopropylmalate/(R)-2-methylmalate dehydratase large subunit: LBFF_1043; 3-isopropylmalate/(R)-2-methylmalate dehydratase small subunit: LBFF_1042.
(4) D-erythro-3-Methylmalate => 2-Oxobutanoate. 2-Oxobutanoate + CO2 + NADH + H+ <=> D-erythro-3-Methylmalate + NAD+ (R00994, EC 1.1.1.85). Catalysed by 3-isopropylmalate dehydrogenase: LBFF_1044.

## Further reactions
* Isocitrate => Oxalosuccinate. Isocitrate + NADP+ <=> Oxalosuccinate + NADPH + H+ (R01899, EC 1.1.1.42). Catalysed by isocitrate dehydrogenase: LBFF_1004.
* Oxalosuccinate => 2-Oxoglutarate. Oxalosuccinate <=> 2-Oxoglutarate + CO2 (R00268, EC 1.1.1.42). Catalysed by isocitrate dehydrogenase: LBFF_1004.
* Isocitrate => 2-Oxoglutarate. Isocitrate + NADP+ <=> 2-Oxoglutarate + CO2 + NADPH + H+ (R00267, EC 1.1.1.42). Catalysed by isocitrate dehydrogenase: LBFF_1004.
* L-Aspartate => 4-Phospho-L-aspartate. ATP + L-Aspartate <=> ADP + 4-Phospho-L-aspartate (R00480, EC 2.7.2.4). Catalysed by aspartate kinase: LBFF_0902.
* 4-Phospho-L-aspartate => L-Aspartate 4-semialdehyde. L-Aspartate 4-semialdehyde + Orthophosphate + NADP+ <=> 4-Phospho-L-aspartate + NADPH + H+ (R02291, EC 1.2.1.11). Catalysed by aspartate-semialdehyde dehydrogenase: LBFF_0909.
* 2-Oxoglutarate => Succinyl-CoA. 2-Oxoglutarate + CoA + NAD+ <=> Succinyl-CoA + CO2 + NADH + H+ (R08549, EC 1.2.1.105). Catalysed by dihydrolipoyl dehydrogenase: LBFF_1254.
* 2-Oxoadipate => Glutaryl-CoA. 2-Oxoadipate + CoA + NAD+ <=> Glutaryl-CoA + CO2 + NADH + H+ (R01933, EC 1.2.1.-). Catalysed by dihydrolipoyl dehydrogenase: LBFF_1254.
* 2-Oxoadipate <=> L-2-Aminoadipate. L-2-Aminoadipate + 2-Oxoglutarate <=> 2-Oxoadipate + L-Glutamate (R01939, EC 2.6.1.39). Catalysed by 2-aminoadipate transaminase: LBFF_1107.
* Pyruvate => Acetyl-CoA. Pyruvate + CoA + NAD+ <=> Acetyl-CoA + CO2 + NADH + H+ (R00209, EC 1.2.1.104). Catalysed by pyruvate dehydrogenase E1 component subunit alpha: LBFF_1257; pyruvate dehydrogenase E1 component subunit beta: LBFF_1256; dihydrolipoyl dehydrogenase: LBFF_1254; pyruvate dehydrogenase E2 component (dihydrolipoyllysine-residue acetyltransferase): LBFF_1255.
* (S)-2-Acetolactate => (R)-Acetoin. (S)-2-Acetolactate <=> (R)-Acetoin + CO2 (R02948, EC 4.1.1.5). Catalysed by acetolactate decarboxylase: LBFF_0455.
* 3-Methyl-2-oxobutanoic acid => 2-Methylpropanoyl-CoA. 3-Methyl-2-oxobutanoic acid + CoA + NAD+ <=> 2-Methylpropanoyl-CoA + CO2 + NADH + H+ (R01210, EC 1.2.1.25). Catalysed by dihydrolipoyl dehydrogenase: LBFF_1254.
* 2-Oxobutanoate <=> (S)-2-Aminobutanoate. (S)-2-Aminobutanoate + 2-Oxoglutarate <=> 2-Oxobutanoate + L-Glutamate (R10991, EC 2.6.1.42). Catalysed by branched-chain amino acid aminotransferase: LBFF_0371, LBFF_0983.
* (S)-3-Methyl-2-oxopentanoic acid => (S)-2-Methylbutanoyl-CoA. (S)-3-Methyl-2-oxopentanoic acid + CoA + NAD+ <=> (S)-2-Methylbutanoyl-CoA + CO2 + NADH + H+ (R03171, EC 1.2.1.25). Catalysed by dihydrolipoyl dehydrogenase: LBFF_1254.
* alpha-Isopropylmalate => (2R,3S)-3-Isopropylmalate. (2R,3S)-3-Isopropylmalate <=> alpha-Isopropylmalate (R10170, EC 4.2.1.33). Catalysed by 3-isopropylmalate/(R)-2-methylmalate dehydratase large subunit: LBFF_1043; 3-isopropylmalate/(R)-2-methylmalate dehydratase small subunit: LBFF_1042.
* (2R,3S)-3-Isopropylmalate => 4-Methyl-2-oxopentanoate. (2R,3S)-3-Isopropylmalate + NAD+ <=> 4-Methyl-2-oxopentanoate + CO2 + NADH + H+ (R10052, EC 1.1.1.85). Catalysed by 3-isopropylmalate dehydrogenase: LBFF_1044.
* 4-Methyl-2-oxopentanoate <=> L-Leucine. L-Leucine + 2-Oxoglutarate <=> 4-Methyl-2-oxopentanoate + L-Glutamate (R01090, EC 2.6.1.42). Catalysed by branched-chain amino acid aminotransferase: LBFF_0371, LBFF_0983.
* 4-Methyl-2-oxopentanoate => 3-Methylbutanoyl-CoA. 4-Methyl-2-oxopentanoate + CoA + NAD+ <=> 3-Methylbutanoyl-CoA + CO2 + NADH + H+ (R01651, EC 1.2.1.25). Catalysed by dihydrolipoyl dehydrogenase: LBFF_1254.
* L-Alanine <=> Pyruvate. L-Alanine + Glyoxylate <=> Pyruvate + Glycine (R00369, EC 2.6.1.-). Catalysed by 2-aminoadipate transaminase: LBFF_1107.
* 2-(2'-Methylthio)ethylmalic acid <=> 3-(2'-Methylthio)ethylmalic acid (R08620, EC 4.2.1.170). Catalysed by 3-isopropylmalate/(R)-2-methylmalate dehydratase large subunit: LBFF_1043.
* Links 2-Oxo-5-methylthiopentanoic acid and Homomethionine. 2-Oxo-5-methylthiopentanoic acid + L-Amino acid <=> Homomethionine + 2-Oxo acid (R08622, EC 2.6.1.-). Catalysed by branched-chain amino acid aminotransferase: LBFF_0371, LBFF_0983.
* 2-(3'-Methylthio)propylmalic acid <=> 3-(3'-Methylthio)propylmalic acid (R08624, EC 4.2.1.170). Catalysed by 3-isopropylmalate/(R)-2-methylmalate dehydratase large subunit: LBFF_1043.
* Links 2-Oxo-6-methylthiohexanoic acid and Dihomomethionine. 2-Oxo-6-methylthiohexanoic acid + L-Amino acid <=> Dihomomethionine + 2-Oxo acid (R08626, EC 2.6.1.-). Catalysed by branched-chain amino acid aminotransferase: LBFF_0371, LBFF_0983.
* 2-(4'-Methylthio)butylmalic acid <=> 3-(4'-Methylthio)butylmalic acid (R08628, EC 4.2.1.170). Catalysed by 3-isopropylmalate/(R)-2-methylmalate dehydratase large subunit: LBFF_1043.
* 2-(5'-Methylthio)pentylmalic acid <=> 3-(5'-Methylthio)pentylmalic acid (R08634, EC 4.2.1.170). Catalysed by 3-isopropylmalate/(R)-2-methylmalate dehydratase large subunit: LBFF_1043.
* 2-(6'-Methylthio)hexylmalic acid <=> 3-(6'-Methylthio)hexylmalic acid (R08641, EC 4.2.1.170). Catalysed by 3-isopropylmalate/(R)-2-methylmalate dehydratase large subunit: LBFF_1043.
* 2-(7'-Methylthio)heptylmalic acid <=> 3-(7'-Methylthio)heptylmalic acid (R08645, EC 4.2.1.170). Catalysed by 3-isopropylmalate/(R)-2-methylmalate dehydratase large subunit: LBFF_1043.

## Modules complete in this genome
* Ornithine biosynthesis, glutamate => ornithine (M00028)
* Leucine biosynthesis, 2-oxoisovalerate => 2-oxoisocaproate (M00432)
* Pyruvate oxidation, pyruvate => acetyl-CoA (M00307)

## Related pathways
* Citrate cycle (TCA cycle); Arginine biosynthesis; Alanine, aspartate and glutamate metabolism; Glycine, serine and threonine metabolism; Cysteine and methionine metabolism; Valine, leucine and isoleucine biosynthesis; Lysine biosynthesis; Lysine degradation; Pyruvate metabolism; Propanoate metabolism; Methane metabolism
